Reactions with no subsystem in an organism or community that the file does not name
Subsystem of SRR9206212.asm1 (Gibbons-Lab/2021_microbiome_course_data), a genome-scale metabolic model of an organism or community that the file does not name. It holds 53 reactions and 40 genes.

- NADH + Phenylacetaldehyde <-> NAD+ + Phenylethyl alcohol in the cytosol. Aryl alcohol dehydrogenase, encoded by k79_126_3.
- N6 Acetyl LL 2 6 diaminoheptanedioate + H2O + H+ -> LL-2,6-Diaminoheptanedioate + Acetate in the cytosol. Acetyl diaminopimelate deacetylase, encoded by k79_434_30.
- O Acetyl L homoserine + L-Cysteine <-> Acetate + L-Cystathionine + H+ in the cytosol. Metb1 (rev), encoded by k79_961_40.
- 3'-Phosphoadenylylselenate + Reduced thioredoxin -> 2 H+ + Adenosine 3',5'-bisphosphate + Selenite + Oxidized thioredoxin in the cytosol. Phosphoadenylyl selenate reductase  thioredoxin, encoded by k79_227_7.
- 5-amino-1-(5-phospho-D-ribosyl)imidazole + S-Adenosyl-L-methionine -> 4-Amino-2-methyl-5-phosphomethylpyrimidine + Carbon monoxide + 5'-Deoxyadenosine + Formate + H+ + L-Methionine in the cytosol. Phosphomethylpyrimidine synthase, encoded by k79_6_1.
- 4-Amino-2-methyl-5-phosphomethylpyrimidine + ATP -> 2-Methyl-4-amino-5-hydroxymethylpyrimidine diphosphate + ADP + H+ in the cytosol. 4-amino-5-hydroxymethyl-2-methylpyrimidine 5-phosphotransferase (ATP), no gene assigned.
- 0.000223 10-Formyltetrahydrofolate + 0.513689 L-Alanine + 0.000223 S-Adenosyl-L-methionine + 0.295792 L-Arginine + 0.241055 L-Asparagine + 0.241055 L-Aspartate + 54.1248 ATP + 0.005205 Calcium + 0.005205 Chloride + 0.000576 CoA + 0.0001 Co2+ + 0.133508 CTP + 0.000709 Copper + 0.09158 L-Cysteine + 0.026166 DATP + 0.027017 DCTP + 0.027017 DGTP + 0.026166 DTTP + 0.000223 FAD + 0.006715 Fe2+ + 0.007808 Iron (Fe3+) + 0.26316 L-Glutamine + 0.26316 L-Glutamate + 0.612638 Glycine + 0.215096 GTP + 48.6015 H2O + 0.094738 L-Histidine + 0.290529 L-Isoleucine + 0.195193 Potassium + 0.450531 L-Leucine + 0.343161 L-Lysine + 0.153686 L-Methionine + 0.008675 Magnesium + 0.000223 5,10-Methylenetetrahydrofolate + 0.000691 Manganese + 0.0001 Menaquinol 8 + 0.001831 NAD+ + 0.000447 NADP+ + 0.185265 L-Phenylalanine + 0.221055 L-Proline + 0.000223 Pyridoxal 5'-phosphate + 0.000223 Riboflavin C17H20N4O6 + 0.215792 L-Serine + 0.004338 Sulfate + 0.000223 5,6,7,8-Tetrahydrofolate + 0.000223 Thiamine diphosphate + 0.253687 L-Threonine + 0.056843 L-Tryptophan + 0.137896 L-Tyrosine + 0.1 Undecaprenyl-diphospho-N-acetylmuramoyl-(N-acetylglucosamine)-L-ala-D-glu-meso-2,6-diaminopimeloyl-D-ala-D-ala + 0.144104 UTP + 0.423162 L-Valine + 0.000341 Zinc -> 53.95 ADP + 53.95 H+ + 53.9457 Phosphate + 0.773903 Diphosphate in the cytosol. Biomass reaction, no gene assigned.
- 5-amino-1-(5-phospho-D-ribosyl)imidazole + ATP + CO2 + H2O -> 5-Carboxyamino-1-(5-phospho-D-ribosyl)imidazole + ADP + 2 H+ + Phosphate in the cytosol. Phosphoribosylaminoimidazole carboxylase, encoded by k79_926_19.
- 5-Carboxyamino-1-(5-phospho-D-ribosyl)imidazole -> 5-amino-1-(5-phospho-D-ribosyl)imidazole-4-carboxylate in the cytosol. Phosphoribosylaminoimidazole carboxymutase, encoded by k79_926_20.
- AMP + H2O -> IMP + Ammonia in the cytosol. AMP deaminase, encoded by k79_401_110.
- Chorismate + Ammonia -> Anthranilate + H2O + Pyruvate in the cytosol. Anthranilate synthase (NH3), encoded by k79_295_11 and k79_761_8.
- 2 H+ + Pyruvate + Thiamine diphosphate -> 2-(alpha-Hydroxyethyl)thiamine diphosphate + CO2 in the cytosol. Pyruvate acetaldehydetransferase (decarboxylating), encoded by k79_329_17 and k79_635_16.
- 2-(alpha-Hydroxyethyl)thiamine diphosphate + 2-Oxobutanoate -> (S)-2-Aceto-2-hydroxybutanoate + H+ + Thiamine diphosphate in the cytosol. 2-aceto-2-hydroxybutanoate synthase, encoded by k79_329_17 and k79_635_16.
- 2-(alpha-Hydroxyethyl)thiamine diphosphate <-> Acetaldehyde + Thiamine diphosphate in the cytosol. PDC, encoded by k79_153_6.
- 2-(alpha-Hydroxyethyl)thiamine diphosphate + Pyruvate -> (S)-2-Acetolactate + H+ + Thiamine diphosphate in the cytosol. Acetolactate synthase, encoded by k79_329_17 and k79_635_16.
- 2 H+ + NADH + Ammonia + Pyruvate -> L-Alanine + H2O + NAD+ in the cytosol. L-alanine dehydrogenase, encoded by k79_769_1.
- L-Aspartate + H2O + O2 -> Hydrogen peroxide + H+ + Ammonia + Oxaloacetate in the cytosol. L-aspartate oxidase (deaminating; oxaloacetate), encoded by k79_401_149.
- 2 Hydrogen peroxide -> 2 H2O + O2 in the periplasm. Catalase  periplasm, encoded by k79_348_15.
- ATP + Ammonia + UTP -> ADP + CTP + H+ + Phosphate in the cytosol. CTP synthase (NH3), encoded by k79_764_22.
- Dihydromonapterin + H+ + NADH -> NAD+ + Tetrahydromonapterin in the cytosol. Dihydromonapterin reductase, encoded by k79_600_5.
- 2 5 Diamino 6 hydroxy 4 5 phosphoribosylamino pyrimidine + H2O -> 5-Amino-6-(5'-phosphoribosylamino)uracil + Ammonia in the cytosol. Diaminohydroxyphosphoribosylaminopyrimidine deaminase, encoded by k79_359_40.
- N2-Formyl-N1-(5-phospho-D-ribosyl)glycinamide + 2 H+ + 5,6,7,8-Tetrahydrofolate -> N1-(5-Phospho-D-ribosyl)glycinamide + H2O + 5,10-Methenyltetrahydrofolate in the cytosol. FGFT, encoded by k79_926_11.
- Flavodoxin (oxidized) - obsolete + H+ + NADPH -> Flavodoxin (reduced) - obsolete + NADP+ in the cytosol. Flavodoxin reductase (NADPH) (EC 1.19.1.1), encoded by k79_342_44. KEGG R11485; MetaNetX MNXR99598.
- ATP + L-Glutamate + Ammonia -> ADP + L-Glutamine + Phosphate in the cytosol. Glutamine synthetase, encoded by k79_400_9.
- L-Glutamate + H2O + NADP+ <-> 2-Oxoglutarate + 2 H+ + NADPH + Ammonia in the cytosol. Glutamate dehydrogenase (NADP), encoded by k79_815_6.
- ATP + L-Glutamate + TRNA (Glu) -> AMP + L-Glutamyl-tRNA(Glu) + Diphosphate in the cytosol. Glutamyl tRNA synthetase, encoded by k79_327_10.
- Glutaredoxin (oxidized) + 2 Reduced glutathione -> Glutaredoxin (reduced) + Oxidized glutathione in the cytosol. Glutaredoxin reductase (EC 1.8.4.2), no gene assigned. MetaNetX MNXR100431.
- H+ + Bicarbonate <-> Carbonic acid in the cytosol. Carboxylic acid dissociation, spontaneous (no gene). MetaNetX MNXR138494.
- H2O + 4 Porphobilinogen -> 4 H+ + Hydroxymethylbilane + 4 Ammonia in the cytosol. Hydroxymethylbilane synthase, encoded by k79_401_182.
- 2-Hydroxyphenylacetate + H+ + NADH + O2 -> H2O + Homogentisate + NAD+ in the cytosol. 2--hydroxyphenylacetate hydroxylase, no gene assigned.
- H+ + L-Malate -> CO2 + L-Lactate in the cytosol. Malolactic enzyme, encoded by k79_819_13.
- Hydrogen peroxide + H+ + NADH -> 2 H2O + NAD+ in the cytosol. NADH peroxidase (EC 1.11.1.1), encoded by k79_524_3 or (k79_579_37 and k79_579_38). Rhea 18509, 18510; KEGG R00090; MetaNetX MNXR101879.
- 6 Reduced ferredoxin + 7 H+ + Nitrite -> 6 Oxidized ferredoxin + 2 H2O + Ammonia in the cytosol. Ferredoxin-Nitrite Reductase, encoded by k79_742_35.
- H+ + NADH + O2 -> Hydrogen peroxide + NAD+ in the cytosol. NADH oxidase (EC 1.6.3.1, 1.6.3.3), encoded by k79_1031_2 or k79_524_3 or k79_682_12. Rhea 11264, 11265; KEGG R07171; MetaNetX MNXR102010.
- H+ + O-Succinylbenzoyl-CoA -> 1,4-Dihydroxy-2-naphthoyl-CoA + H2O in the cytosol. Naphthoate synthase a, encoded by k79_993_19.
- 1,4-Dihydroxy-2-naphthoyl-CoA + H2O -> CoA + 1,4-Dihydroxy-2-naphthoate + H+ in the cytosol. Naphthoate synthase b, no gene assigned.
- L Ornithine -> H+ + Ammonia + L-Proline in the cytosol. Ornithine cyclodeaminase, encoded by k79_651_2.
- Farnesyl diphosphate + 4 Isopentenyl diphosphate -> All-trans-Heptaprenyl diphosphate + 4 Diphosphate in the cytosol. Prenyl transferase, encoded by k79_174_19.
- L-Threonine -> 2-Oxobutanoate + H+ + Ammonia in the cytosol. L-threonine deaminase, encoded by k79_635_12.
- H2O + Urea -> CO2 + 2 Ammonia in the cytosol. Urease, encoded by k79_813_24.
- 4-Methyl-2-oxopentanoate + L-Tyrosine <-> 3-(4-Hydroxyphenyl)pyruvate + L-Leucine in the cytosol. Aromatic amino acid aminotransferase tyrosine, encoded by k79_335_3.
- (S)-3-Methyl-2-oxopentanoate + L-Tyrosine <-> 3-(4-Hydroxyphenyl)pyruvate + L-Isoleucine in the cytosol. Aromatic amino acid aminotransferase tyrosine, encoded by k79_335_3.
- Phenylpyruvate + L-Tyrosine <-> 3-(4-Hydroxyphenyl)pyruvate + L-Phenylalanine in the cytosol. Aromatic amino acid aminotransferase tyrosine, encoded by k79_335_3.
- Indolepyruvate + L-Tyrosine <-> 3-(4-Hydroxyphenyl)pyruvate + L-Tryptophan in the cytosol. Aromatic amino acid aminotransferase tyrosine, encoded by k79_335_3.
- Indolepyruvate + L-Phenylalanine <-> Phenylpyruvate + L-Tryptophan in the cytosol. Aromatic amino acid aminotransferase phenylalanine, encoded by k79_335_3.
- 4-Methyl-2-oxopentanoate + L-Phenylalanine <-> L-Leucine + Phenylpyruvate in the cytosol. Aromatic amino acid aminotransferase phenylalanine, encoded by k79_335_3.
- 4-Methyl-2-oxopentanoate + L-Tryptophan <-> Indolepyruvate + L-Leucine in the cytosol. Aromatic amino acid aminotransferase tryptophan, encoded by k79_335_3.
- (S)-3-Methyl-2-oxopentanoate + L-Tryptophan <-> L-Isoleucine + Indolepyruvate in the cytosol. Aromatic amino acid aminotransferase tryptophan, encoded by k79_335_3.
- (S)-3-Methyl-2-oxopentanoate + L-Phenylalanine <-> L-Isoleucine + Phenylpyruvate in the cytosol. Aromatic amino acid aminotransferase phenylalanine, encoded by k79_335_3.
- O2 + L-Phenylalanine -> CO2 + H2O + 2 Phenylacetamide in the cytosol. L-phenylalanine oxidoreductase (decarboxylating), no gene assigned.
- H2O + 2 Phenylacetamide -> H+ + Ammonia + Phenylacetic acid in the cytosol. Amidase, encoded by k79_579_13.
- Glyoxylate + 2 H+ + NADH + Ammonia -> Glycine + H2O + NAD+ in the cytosol. Glycine oxidoreductase (NADH), encoded by k79_769_1.
- Glycine + H2O + O2 -> Glyoxylate + Hydrogen peroxide + H+ + Ammonia in the cytosol. Glycine oxidase, encoded by k79_340_39.

Genes: k79_126_3, k79_329_17, k79_635_16, k79_434_30, k79_227_7, k79_6_1, k79_926_19, k79_926_20, k79_769_1, k79_579_13, k79_401_110, k79_295_11, k79_761_8, k79_401_149, k79_348_15, k79_764_22, k79_600_5, k79_359_40, k79_926_11, k79_342_44, k79_400_9, k79_815_6, k79_327_10, k79_340_39, k79_401_182, k79_819_13, k79_961_40, k79_524_3, k79_579_37, k79_579_38, k79_742_35, k79_1031_2, k79_682_12, k79_993_19, k79_651_2, k79_153_6, k79_174_19, k79_635_12, k79_813_24, k79_335_3